# Cardiolipin Biosynthesis CL(18:0/22:5(4Z,7Z,10Z,13Z,16Z)/22:5(7Z,10Z,13Z,16Z,19Z)/20:4(5Z,8Z,11Z,14Z)) (SMP0028324, PW029201)

Organism: Homo sapiens
Category: Metabolic

## Description
Cardiolipin (CL) is an important component of the inner mitochondrial membrane where it constitutes about 20% of the total lipid composition. It is essential for the optimal function of numerous enzymes that are involved in mitochondrial energy metabolism. (Wikipedia) Cardiolipin biosynthesis occurs mainly in the mitochondria, but there also exists an alternative synthesis route for CDP-diacylglycerol that takes place in the endoplasmic reticulum. This second route may supplement this pathway. All membrane-localized enzymes are coloured dark green in the image. First, dihydroxyacetone phosphate (or glycerone phosphate) from glycolysis is used by the cytosolic enzyme glycerol-3-phosphate dehydrogenase [NAD(+)] to synthesize sn-glycerol 3-phosphate. Second, the mitochondrial outer membrane enzyme glycerol-3-phosphate acyltransferase esterifies an acyl-group to the sn-1 position of sn-glycerol 3-phosphate to form 1-acyl-sn-glycerol 3-phosphate (lysophosphatidic acid or LPA). Third, the enzyme 1-acyl-sn-glycerol-3-phosphate acyltransferase converts LPA into phosphatidic acid (PA or 1,2-diacyl-sn-glycerol 3-phosphate) by esterifying an acyl-group to the sn-2 position of the glycerol backbone. PA is then transferred to the inner mitochondrial membrane to continue cardiolipin synthesis. Fourth, magnesium-dependent phosphatidate cytidylyltransferase catalyzes the conversion of PA into CDP-diacylglycerol. Fifth, CDP-diacylglycerol--glycerol-3-phosphate 3-phosphatidyltransferase synthesizes phosphatidylglycerophosphate (PGP). Sixth, phosphatidylglycerophosphatase and protein-tyrosine phosphatase dephosphorylates PGP to form phosphatidylglycerol (PG). Last, cardiolipin synthase catalyzes the synthesis of cardiolipin by transferring a phosphatidyl group from a second CDP-diacylglycerol to PG. It requires a divalent metal cation cofactor.

## Steps
1. NADH + Dihydroxyacetone phosphate + Hydrogen Ion => NAD + Glycerol 3-phosphate; catalysed by Glycerol-3-phosphate dehydrogenase [NAD(+)], cytoplasmic (GPD1)
2. Stearoyl-CoA + Glycerol 3-phosphate => Coenzyme A + LPA(18:0/0:0); catalysed by Glycerol-3-phosphate acyltransferase 1, mitochondrial (GPAM)
3. Osbondoyl-CoA + LPA(18:0/0:0) => Coenzyme A + PA(18:0/22:5(4Z,7Z,10Z,13Z,16Z)); catalysed by 1-acyl-sn-glycerol-3-phosphate acyltransferase epsilon (AGPAT5)
4. Cytidine triphosphate + PA(18:0/22:5(4Z,7Z,10Z,13Z,16Z)) => CDP-DG(18:0/22:5(4Z,7Z,10Z,13Z,16Z)) + Pyrophosphate; catalysed by Phosphatidate cytidylyltransferase 2 (CDS2); EC 2.7.7.41
5. CDP-DG(18:0/22:5(4Z,7Z,10Z,13Z,16Z)) + Glycerol 3-phosphate => Cytidine monophosphate + PGP(18:0/22:5(4Z,7Z,10Z,13Z,16Z)); catalysed by CDP-diacylglycerol--glycerol-3-phosphate 3-phosphatidyltransferase, mitochondrial (PGS1); EC 2.7.8.5
6. Water + PGP(18:0/22:5(4Z,7Z,10Z,13Z,16Z)) => PG(18:0/22:5(4Z,7Z,10Z,13Z,16Z)) + Phosphate; catalysed by Phosphatidylglycerophosphatase and protein-tyrosine phosphatase 1 (PTPMT1)
7. PG(18:0/22:5(4Z,7Z,10Z,13Z,16Z)) + CDP-DG(22:5(7Z,10Z,13Z,16Z,19Z)/20:4(5Z,8Z,11Z,14Z)) => Cytidine monophosphate + CL(18:0/22:5(4Z,7Z,10Z,13Z,16Z)/22:5(7Z,10Z,13Z,16Z,19Z)/20:4(5Z,8Z,11Z,14Z)); catalysed by Cardiolipin synthase (CRLS1)

## Linked pathways
Glycolysis via Dihydroxyacetone phosphate

## Proteins
Phosphatidate cytidylyltransferase 2 (CDS2, O95674); Cardiolipin synthase (CRLS1, Q9UJA2); CDP-diacylglycerol--glycerol-3-phosphate 3-phosphatidyltransferase, mitochondrial (PGS1, Q32NB8); Glycerol-3-phosphate acyltransferase 1, mitochondrial (GPAM, Q9HCL2); Glycerol-3-phosphate dehydrogenase [NAD(+)], cytoplasmic (GPD1, P21695); Phosphatidylglycerophosphatase and protein-tyrosine phosphatase 1 (PTPMT1, Q8WUK0); 1-acyl-sn-glycerol-3-phosphate acyltransferase epsilon (AGPAT5, Q9NUQ2)

## Metabolites
CDP-DG(18:0/22:5(4Z,7Z,10Z,13Z,16Z)); CDP-DG(22:5(7Z,10Z,13Z,16Z,19Z)/20:4(5Z,8Z,11Z,14Z)); CL(18:0/22:5(4Z,7Z,10Z,13Z,16Z)/22:5(7Z,10Z,13Z,16Z,19Z)/20:4(5Z,8Z,11Z,14Z)); Coenzyme A; Cytidine monophosphate; Cytidine triphosphate; Dihydroxyacetone phosphate; Glycerol 3-phosphate; Hydrogen Ion; LPA(18:0/0:0); NAD; NADH; Osbondoyl-CoA; PA(18:0/22:5(4Z,7Z,10Z,13Z,16Z)); PG(18:0/22:5(4Z,7Z,10Z,13Z,16Z)); PGP(18:0/22:5(4Z,7Z,10Z,13Z,16Z)); Phosphate; Pyrophosphate; Stearoyl-CoA; Water

## References
PMID 16678169, PMID 21173190, PMID 22409430, PMID 18238778, PMID 16460752, PMID 24549054, PMID 7772607, PMID 14702039, PMID 17974005